Valine, leucine and isoleucine degradation in Bacillus indicus DSM 16189
Subsystem of EMBL GEMs Bacillus indicus DSM 16189, a genome-scale metabolic model of Bacillus indicus DSM 16189. It holds 7 reactions and 9 genes.
The model file names no subsystems; reactions are grouped by the subsystem or pathway that their identifiers have in BiGG, VMH, KEGG or MetaCyc, so a group may be only a fragment of its pathway.

1. 3-hydroxyacyl-CoA dehydratase (3-hydroxyisobutyryl-CoA) (mitochondria) (ECOAH12), EC 4.2.1.17
   H2O + 2-Methylprop-2-enoyl-CoA => (S)-3-Hydroxyisobutyryl-CoA  (cytosol)

2. 2 Methylprop 2 enoyl CoA  2 Methylbut 2 enoyl CoA (ECOAH9ir), EC 4.2.1.17
   H2O + Trans-2-Methylbut-2-enoyl-CoA <=> (S)-3-Hydroxy-2-methylbutyryl-CoA  (cytosol)
   Genes: WP_029279231.1 or WP_029567322.1

3. 3 hydroxyacyl CoA dehydrogenase  2 Methylacetoacetyl CoA (HACD9), EC 1.1.1.35
   NAD+ + (S)-3-Hydroxy-2-methylbutyryl-CoA <=> H+ + NADH + 2-Methyl-3-acetoacetyl-CoA  (cytosol)
   Genes: WP_029566671.1

4. 2-Methylacetyl-CoA thiolase (MACCOAT), EC 2.3.1.9
   CoA + 2-Methyl-3-acetoacetyl-CoA => Acetyl-CoA + Propanoyl-CoA  (cytosol)
   Genes: WP_029280043.1 or WP_029284240.1

5. 2-oxoisovalerate dehydrogenase (acylating; 4-methyl-2-oxopentaoate) (OIVD1r), EC 1.2.1.25
   4-Methyl-2-oxopentanoate + CoA + NAD+ => CO2 + NADH + Isovaleryl-CoA  (cytosol)
   Genes: WP_029279824.1 and WP_035207056.1 and WP_035207060.1 and WP_035207061.1

6. 2-oxoisovalerate dehydrogenase (acylating; 3-methyl-2-oxobutanoate) (OIVD2), EC 1.2.1.25
   3-Methyl-2-oxobutanoate + CoA + NAD+ => CO2 + NADH + Isobutyryl-CoA  (cytosol)
   Genes: WP_029279824.1 and WP_035207056.1 and WP_035207060.1 and WP_035207061.1

7. 2-oxoisovalerate dehydrogenase (acylating; 3-methyl-2-oxopentanoate) (OIVD3), EC 1.2.1.25
   (S)-3-Methyl-2-oxopentanoate + CoA + NAD+ => CO2 + NADH + 2-Methylbutanoyl-CoA  (cytosol)
   Genes: WP_029279824.1 and WP_035207056.1 and WP_035207060.1 and WP_035207061.1

Genes: WP_029279231.1, WP_029567322.1, WP_029566671.1, WP_029280043.1, WP_029284240.1, WP_029279824.1, WP_035207056.1, WP_035207060.1, WP_035207061.1